One subsystem of AGORA2 Enterococcus faecium E1590, a genome-scale metabolic model of Enterococcus faecium E1590, version 2.01: 11 reactions and 10 genes.

1. N-Acetylglucosamine Kinase, EC 2.7.1.59
   N-acetyl-D-glucosamine + ATP → N-acetyl-D-glucosamine 6-phosphate(2-) + ADP + proton  (cytosol)

2. N-Acetylglucosamine-6-Phosphate Deacetylase, EC 3.5.1.25
   N-acetyl-D-glucosamine 6-phosphate(2-) + Water → Acetate + D-Glucosamine 6-phosphate  (cytosol)
   Genes: OIE_RS12380

3. Glucosamine-6-Phosphate Deaminase, EC 3.5.99.6
   D-Glucosamine 6-phosphate + Water → D-Fructose 6-phosphate + Ammonium  (cytosol)
   Genes: OIE_RS17680

4. Glutamine-Fructose-6-Phosphate Transaminase, EC 2.6.1.16
   D-Fructose 6-phosphate + L-glutamine → D-Glucosamine 6-phosphate + L-glutamate  (cytosol)
   Genes: 1138901.3.318.peg

5. N-acetylmannosamine 6-phosphate epimerase, EC 5.1.3.9
   N-acetyl-D-mannosamine 6-phosphate(2-) ⇌ N-acetyl-D-glucosamine 6-phosphate(2-)  (cytosol)
   Genes: OIE_RS13775

6. N-Acetyl-D-Mannosamine Kinase, EC 2.7.1.60
   N-acetyl-D-mannosamine + ATP → N-acetyl-D-mannosamine 6-phosphate(2-) + ADP + proton  (cytosol)
   Genes: OIE_RS09815

7. UDP-N-Acetylglucosamine Diphosphorylase, EC 2.7.7.23
   N-Acetyl-D-glucosamine 1-phosphate + proton + UTP → Diphosphate + UDP-N-acetyl-alpha-D-glucosamine(2-)  (cytosol)
   Genes: 1138901.3.2481_5_4.peg

8. UDP-N-acetylglucosamine 2-epimerase, EC 5.1.3.14
   UDP-N-acetyl-alpha-D-glucosamine(2-) ⇌ UDP-N-acetyl-D-mannosamine  (cytosol)

9. beta-1,4-N-acetylmannosaminyltransferase, EC 2.4.1.187
   UDP-N-acetyl-D-mannosamine + Undecaprenyl diphospho N-acetyl-glucosamine ⇌ N-Acetyl-beta-D-mannosaminyl-1,4-N-acetyl-D- glucosaminyldiphosphoundecaprenol + proton + UDP  (cytosol)

10. UDP-N-Acetylglucosamine 4-Epimerase, EC 5.1.3.7
   UDP-N-acetyl-alpha-D-glucosamine(2-) ⇌ UDP-N-acetyl-D-galactosamine(2-)  (cytosol)
   Genes: OIE_RS08780 or OIE_RS07095

11. UDP-N-acetylglucosamine 1-carboxyvinyltransferase (EC 2.5.1.7)
   Phosphoenolpyruvate + UDP-N-acetyl-alpha-D-glucosamine(2-) ⇌ hydrogenphosphate + UDP-N-acetyl-3-O-(1-carboxyvinyl)-D-glucosamine  (cytosol)
   Genes: OIE_RS09835 or OIE_RS20365

Subsystem: Aminosugar metabolism